Phosphatidylcholine Biosynthesis PC(16:0/18:3(9Z,12Z,15Z)) (SMP0080521, PW081537)

Organism: Bos taurus
Category: Metabolite Pathway / Metabolic
Propagated by homology from SMP0014313

Description
Phosphatidylcholines (PC) are a class of phospholipids that incorporate a phosphocholine headgroup into a diacylglycerol backbone. They are the most abundant phospholipid in eukaryotic cell membranes and has both structural and signalling roles. In eukaryotes, there exist two phosphatidylcholine biosynthesis pathways: the Kennedy pathway and the methylation pathway. The Kennedy pathway begins with the direct phosphorylation of free choline into phosphocholine followed by conversion into CDP-choline and subsequently phosphatidylcholine. It is the major synthesis route in animals. The methylation pathway involves the 3 successive methylations of phosphatidylethanolamine to form phosphatidylcholine. The first reaction of the Kennedy pathway involves the cytosol-localized enzyme choline/ethanolamine kinase catalyzing the conversion of choline into phosphocholine. Second, choline-phosphate cytidylyltransferase, localized to the endoplasmic reticulum membrane, catalyzes the conversion of phosphocholine to CDP-choline. Last, choline/ethanolaminephosphotransferase catalyzes phosphatidylcholine biosynthesis from CDP-choline. It requires either magnesium or manganese ions as cofactors. A parallel Kennedy pathway forms phosphatidylethanolamine from ethanolamine - the only difference being a different enzyme, ethanolamine-phosphate cytidylyltransferase, catalyzing the second step. Phosphatidylethanolamine is also synthesized from phosphatidylserine in the mitochondrial membrane by phosphatidylserine decarboxylase. Phosphatidylethanolamine funnels into the methylation pathway in which phosphatidylethanolamine N-methyltransferase (PEMT) then catalyzes three sequential N-methylation steps to convert phosphatidylethanolamine to phosphatidylcholine. PEMT uses S-adenosyl-L-methionine as a methyl donor.

Reactions and transport
1. PS(16:0/18:3(9Z,12Z,15Z)) => Carbon dioxide + PE(16:0/18:3(9Z,12Z,15Z)); enzyme: Phosphatidylserine decarboxylase proenzyme, mitochondrial (PISD)
2. Transport: PE(16:0/18:3(9Z,12Z,15Z)) [Endoplasmic Reticulum Membrane] => PE(16:0/18:3(9Z,12Z,15Z)) [Mitochondrial membrane]
3. Transport: PE(16:0/18:3(9Z,12Z,15Z)) [Mitochondrial Inner Membrane] => PE(16:0/18:3(9Z,12Z,15Z)) [Mitochondrial membrane]
4. S-Adenosylmethionine + PE(16:0/18:3(9Z,12Z,15Z)) => S-Adenosylhomocysteine + PE-NMe(16:0/18:3(9Z,12Z,15Z)); enzyme: Phosphatidylethanolamine N-methyltransferase (PEMT)
5. PE-NMe(16:0/18:3(9Z,12Z,15Z)) + S-Adenosylmethionine => S-Adenosylhomocysteine + PE-NMe2(16:0/18:3(9Z,12Z,15Z)); enzyme: Phosphatidylethanolamine N-methyltransferase (PEMT); EC 2.1.1.71
6. PE-NMe2(16:0/18:3(9Z,12Z,15Z)) + S-Adenosylmethionine => S-Adenosylhomocysteine + PC(16:0/18:3(9Z,12Z,15Z)); enzyme: Phosphatidylethanolamine N-methyltransferase (PEMT); EC 2.1.1.71
7. Transport: PC(16:0/18:3(9Z,12Z,15Z)) [Endoplasmic Reticulum Membrane] => PC(16:0/18:3(9Z,12Z,15Z)) [Mitochondrial membrane]
8. Ethanolamine + Adenosine triphosphate => Adenosine diphosphate + Hydrogen Ion + O-Phosphoethanolamine; enzyme: Choline kinase alpha (CHKA); EC 2.7.1.82
9. Cytidine triphosphate + O-Phosphoethanolamine => CDP-Ethanolamine + Pyrophosphate; enzyme: Ethanolamine-phosphate cytidylyltransferase (PCYT2); EC 2.7.7.14
10. DG(16:0/18:3(9Z,12Z,15Z)/0:0) + CDP-Ethanolamine => Cytidine monophosphate + PE(16:0/18:3(9Z,12Z,15Z)); enzyme: Ethanolaminephosphotransferase 1 (SELENOI)
11. Choline + Adenosine triphosphate => Adenosine diphosphate + Phosphorylcholine; enzyme: Choline kinase alpha (CHKA)
12. Cytidine triphosphate + Phosphorylcholine => CDP-Choline + Pyrophosphate; enzyme: Ethanolamine-phosphate cytidylyltransferase (PCYT2); EC 2.7.7.15
13. DG(16:0/18:3(9Z,12Z,15Z)/0:0) + CDP-Choline => Cytidine monophosphate + Hydrogen Ion + PC(16:0/18:3(9Z,12Z,15Z)); enzyme: Ethanolaminephosphotransferase 1 (SELENOI)

Proteins
Phosphatidylethanolamine N-methyltransferase (PEMT, Q7YRH6); Phosphatidylserine decarboxylase proenzyme, mitochondrial (PISD, Q58DH2); Ethanolamine-phosphate cytidylyltransferase (PCYT2, Q5EA75); Choline kinase alpha (CHKA, F1MI39); Ethanolaminephosphotransferase 1 (SELENOI, Q17QM4)

Metabolites
Adenosine diphosphate; Adenosine triphosphate; CDP-Choline; CDP-Ethanolamine; Carbon dioxide; Choline; Cytidine monophosphate; Cytidine triphosphate; DG(16:0/18:3(9Z,12Z,15Z)/0:0); Ethanolamine; Hydrogen Ion; O-Phosphoethanolamine; PC(16:0/18:3(9Z,12Z,15Z)); PE(16:0/18:3(9Z,12Z,15Z)); PE-NMe(16:0/18:3(9Z,12Z,15Z)); PE-NMe2(16:0/18:3(9Z,12Z,15Z)); PS(16:0/18:3(9Z,12Z,15Z)); Phosphorylcholine; Pyrophosphate; S-Adenosylhomocysteine; S-Adenosylmethionine

References
PMID 16305752, PMID 19393038, PMID 6859873